MetaCyc:UDP-N-acetyl-D-glucosamine biosynthesis II in an organism or community that the file does not name
Subsystem of Model Exported from COBRA Toolbox (emilpaulitz/PCM), a genome-scale metabolic model of an organism or community that the file does not name. It holds 5 reactions and 11 genes.

1. alpha-D-Glucose 6-phosphate ketol-isomerase (R02740), EC 5.3.1.9
   alpha-D-Glucose 6-phosphate ⇌ D-Fructose 6-phosphate  (chloroplast)
   Genes: LOC113283590 or LOC113356781 or lcl_NC_039360.1_prot_XP_026455783.1_3033 or lcl_NC_039362.1_prot_XP_026388696.1_4818

2. L-glutamine:D-fructose-6-phosphate isomerase (deaminating); (R00768), EC 2.6.1.16
   Glutamine + D-Fructose 6-phosphate ⇌ Glutamate + H+, proton + D-Glucosamine 6-phosphate  (chloroplast)
   Genes: Potri.019G054500
   Note: Evidence and GPR from Uniprot or BRENDA

3. ATP:D-glucose 6-phosphotransferase (R00299), EC 2.7.1.1, 2.7.1.2
   Adenosine 5-triphosphate + Glucose + H+, proton → Adenosine 5-diphosphate + D-Glucose 6-phosphate  (chloroplast)
   Genes: LOC113357138

4. UTP:N-acetyl-alpha-D-glucosamine-1-phosphate uridylyltransferase (R00416), EC 2.7.7.23
   Uridine triphosphate + H+, proton + N-Acetyl-alpha-D-glucosamine 1-phosphate → Diphosphate, Pyrophosphate + UDP-N-acetyl-alpha-D-glucosamine  (chloroplast)
   Genes: Potri.001G159700 or Potri.003G074700 or Potri.002G077400 or Potri.005G183200
   Note: Evidence and GPR from Uniprot or BRENDA

5. N-acetyl-D-glucosamine 1-phosphate 1,6-phosphomutase (R08193), EC 5.4.2.3
   N-Acetyl-D-glucosamine 6-phosphate ⇌ N-Acetyl-alpha-D-glucosamine 1-phosphate  (chloroplast)
   Genes: Potri.001G146900
   Note: Evidence and GPR from Uniprot or BRENDA

Genes: LOC113357138, LOC113283590, LOC113356781, lcl_NC_039360.1_prot_XP_026455783.1_3033, lcl_NC_039362.1_prot_XP_026388696.1_4818, Potri.001G146900, Potri.019G054500, Potri.001G159700, Potri.003G074700, Potri.002G077400, Potri.005G183200